AGORA2 Salmonella enterica subsp enterica serovar Montevideo str CT 02035278: Histidine metabolism
Organism: Salmonella enterica subsp enterica serovar Montevideo str CT 02035278
17 reactions and 13 genes.

1. ATP phosphoribosyltransferase, EC 2.4.2.17
   ATP + 5-Phospho-alpha-D-ribose 1-diphosphate => Diphosphate + 1-(5-Phosphoribosyl)-ATP  (cytosol)
   Genes: 984240.3.3600_1.peg

2. phosphoribosyl-ATP pyrophosphatase, EC 3.6.1.31
   H2O + 1-(5-Phosphoribosyl)-ATP => H+ + Diphosphate + 1-(5-Phosphoribosyl)-AMP  (cytosol)
   Genes: 984240.3.3607_5_4.peg

3. phosphoribosyl-AMP cyclohydrolase, EC 3.5.4.19
   H2O + 1-(5-Phosphoribosyl)-AMP => 1-(5-Phosphoribosyl)-5-[(5-phosphoribosylamino)methylideneamino]imidazole-4-carboxamide  (cytosol)
   Genes: 984240.3.3607_5_4.peg

4. 1-(5-phosphoribosyl)-5-[(5-phosphoribosylamino)methylideneamino)imidazole-4-carboxamide isomerase, EC 5.3.1.16
   1-(5-Phosphoribosyl)-5-[(5-phosphoribosylamino)methylideneamino]imidazole-4-carboxamide <=> 5-[(5-phospho-1-deoxyribulos-1-ylamino)methylideneamino]-1-(5-phosphoribosyl)imidazole-4-carboxamide  (cytosol)
   Genes: 984240.3.3605_6.peg

5. Imidazole-glycerol-3-phosphate synthase, EC 2.4.2.-
   L-glutamine + 5-[(5-phospho-1-deoxyribulos-1-ylamino)methylideneamino]-1-(5-phosphoribosyl)imidazole-4-carboxamide => 5-Amino-1-(5-Phospho-D-ribosyl)imidazole-4-carboxamide + D-erythro-1-(Imidazol-4-yl)glycerol 3-phosphate + L-glutamate + H+  (cytosol)
   Genes: 984240.3.3604_7.peg

6. imidazoleglycerol-phosphate dehydratase, EC 4.2.1.19
   D-erythro-1-(Imidazol-4-yl)glycerol 3-phosphate => H2O + 3-(Imidazol-4-yl)-2-oxopropyl phosphate  (cytosol)
   Genes: 984240.3.3603_11_8.peg

7. Histidinol-phosphate aminotransferase (EC 2.6.1.9)
   2-Oxoglutarate + L-Histidinol phosphate <=> L-glutamate + 3-(Imidazol-4-yl)-2-oxopropyl phosphate  (cytosol)
   Genes: 984240.3.3602_9.peg

8. histidinol-phosphatase, EC 3.1.3.15
   H2O + L-Histidinol phosphate => L-Histidinol + phosphate  (cytosol)
   Genes: 984240.3.3603_11_8.peg

9. histidinol dehydrogenase, EC 1.1.1.23
   H2O + L-Histidinol + 2 NAD+ => 3 H+ + L-histidine + 2 NADH  (cytosol)
   Genes: 984240.3.3601_15.peg

10. Histidase, EC 4.3.1.3
   L-histidine => Ammonium + Urocanate  (cytosol)
   Genes: SEEM5278_RS39980

11. Urocanase, EC 4.2.1.49
   H2O + Urocanate => 4-Imidazolone-5-propanoate  (cytosol)

12. Imidazolonepropionase, EC 3.5.2.7
   4-Imidazolone-5-propanoate + H2O => N-Formimidoyl-L-glutamate + H+  (cytosol)
   Genes: SEEM5278_RS39965

13. formimidoylglutamase, EC 3.5.3.8
   N-Formimidoyl-L-glutamate + H2O + H+ => Formamide + L-glutamate  (cytosol)
   Genes: SEEM5278_RS39970

14. L-histidinol:NAD+ oxidoreductase
   L-Histidinol + NAD+ <=> H+ + L-Histidinal + NADH  (cytosol)
   Genes: SEEM5278_RS41365

15. L-histidinal:NAD+ oxidoreductase
   H2O + L-Histidinal + NAD+ => 2 H+ + L-histidine + NADH  (cytosol)
   Genes: SEEM5278_RS41365

16. Imidazole Acetaldeyde Dehydrogenase, EC 1.2.1.3
   H2O + imidazole-4-acetaldehyde + NAD+ => 2 H+ + imidazol-4-ylacetate + NADH  (cytosol)
   Genes: SEEM5278_RS37855

17. iad[c] amidohydrolase, EC 3.5.1.4
   H2O + Indole-3-acetamide => indole-3-acetate + Ammonium  (cytosol)
   Genes: SEEM5278_RS33255

Genes: 984240.3.3600_1.peg, SEEM5278_RS39970, SEEM5278_RS39980, 984240.3.3601_15.peg, SEEM5278_RS41365, 984240.3.3603_11_8.peg, 984240.3.3602_9.peg, 984240.3.3604_7.peg, SEEM5278_RS37855, SEEM5278_RS33255, SEEM5278_RS39965, 984240.3.3607_5_4.peg, 984240.3.3605_6.peg